KBase model GCF_000058485.1: Folate biosynthesis
Organism: Frankia alni ACN14a
13 reactions and 10 genes.
The model file names no subsystems; reactions are grouped by the subsystem or pathway that their identifiers have in BiGG, VMH, KEGG or MetaCyc, so a group may be only a fragment of its pathway.

1. chorismate:L-glutamine aminotransferase, EC 2.6.1.85
   L-Glutamine + Chorismate <-> L-Glutamate + ADC  (cytosol)
   Genes: FRAAL_RS29505 or FRAAL_RS29505 or FRAAL_RS09275
   KEGG R01716

2. 7,8-dihydropteroate:L-glutamate ligase (ADP-forming), EC 6.3.2.12, 6.3.2.17
   ATP + L-Glutamate + Dihydropteroate -> ADP + Phosphate + H+ + Dihydrofolate  (cytosol)
   Genes: FRAAL_RS08280 and FRAAL_RS08285
   KEGG R02237

3. Tetrahydrofolate:L-glutamate gamma-ligase (ADP-forming), EC 6.3.2.17
   ATP + L-Glutamate + Tetrahydrofolate -> ADP + Phosphate + H+ + THF-L-glutamate  (cytosol)
   Genes: FRAAL_RS08280 and FRAAL_RS08285
   KEGG R00942

4. 4-amino-4-deoxychorismate pyruvate-lyase, EC 4.1.3.38
   ADC -> Pyruvate + H+ + ABEE  (cytosol)
   Genes: FRAAL_RS24420
   KEGG R05553

5. 2-amino-4-hydroxy-6-hydroxymethyl-7,8-dihydropteridine-diphosphate:4-aminobenzoate 2-amino-4-hydroxydihydropteridine-6-methenyltransferase, EC 2.5.1.15
   ABEE + 2-Amino-4-hydroxy-6-hydroxymethyl-7-8-dihydropteridinediphosphate -> PPi + H+ + Dihydropteroate  (cytosol)
   Genes: FRAAL_RS29305
   KEGG R03067

6. 2-amino-4-hydroxy-6-hydroxymethyl-7,8-dihydropteridine:4-aminobenzoate 2-amino-4-hydroxydihydropteridine-6-methenyltransferase, EC 2.5.1.15
   ABEE + 6-hydroxymethyl dihydropterin <-> H2O + Dihydropteroate  (cytosol)
   Genes: FRAAL_RS29305
   KEGG R03066

7. GTP 8,9-hydrolase, EC 3.5.4.16
   H2O + GTP -> Formamidopyrimidine nucleoside triphosphate  (cytosol)
   Genes: FRAAL_RS11960 and FRAAL_RS28760
   KEGG R00428

8. formamidopyrimidine nucleoside triphosphate amidohydrolase, EC 3.5.4.16
   H2O + Formamidopyrimidine nucleoside triphosphate <-> Formate + H+ + 2,5-Diaminopyrimidine nucleoside triphosphate  (cytosol)
   Genes: FRAAL_RS11960 and FRAAL_RS28760
   KEGG R05046

9. 2,5-Diaminopyrimidine nucleoside triphosphate mutase, EC 3.5.4.16
   2,5-Diaminopyrimidine nucleoside triphosphate <-> 2,5-Diamino-6-(5'-triphosphoryl-3',4'-trihydroxy-2'-oxopentyl)- amino-4-oxopyrimidine  (cytosol)
   Genes: FRAAL_RS11960 and FRAAL_RS28760
   KEGG R05048

10. 2-Amino-4-hydroxy-6-(erythro-1,2,3-trihydroxypropyl) dihydropteridine triphosphate hydrolase, EC 3.5.4.16
   2,5-Diamino-6-(5'-triphosphoryl-3',4'-trihydroxy-2'-oxopentyl)- amino-4-oxopyrimidine -> H2O + 7,8-Dihydroneopterin 3'-triphosphate  (cytosol)
   Genes: FRAAL_RS11960 and FRAAL_RS28760
   KEGG R04639

11. 2-Amino-4-hydroxy-6-(erythro-1,2,3-trihydroxypropyl) dihydropteridine triphosphate phosphohydrolase (alkaline optimum), EC 3.1.3.1
   3 H2O + 7,8-Dihydroneopterin 3'-triphosphate -> 3 Phosphate + 3 H+ + Dihydroneopterin  (cytosol)
   KEGG R04620

12. 2-amino-4-hydroxy-6-(D-erythro-1,2,3-trihydroxypropyl)-7,8-dihydropteridine glycolaldehyde-lyase, EC 4.1.2.25
   Dihydroneopterin <-> Glycolaldehyde + 6-hydroxymethyl dihydropterin  (cytosol)
   Genes: FRAAL_RS29300
   KEGG R03504

13. ATP:2-amino-4-hydroxy-6-hydroxymethyl-7,8-dihydropteridine 6'-pyrophosphotransferase, EC 2.7.6.3
   ATP + 6-hydroxymethyl dihydropterin <-> AMP + H+ + 2-Amino-4-hydroxy-6-hydroxymethyl-7-8-dihydropteridinediphosphate  (cytosol)
   Genes: FRAAL_RS29295
   KEGG R03503